Reactions with no subsystem in Ruminiclostridium cellulolyticum H10 (part 1 of 2)
Subsystem of KBase model GCF_000022065.1, a genome-scale metabolic model of Ruminiclostridium cellulolyticum H10. It holds 216 reactions and 177 genes.

reaction | equation | compartment | EC | gene rule | PMID
FACOAL160(ISO) | ATP + CoA + fa6 => PPi + AMP + fa6coa | cytosol | 6.2.1.3 | CCEL_RS16305 and CCEL_RS17655 and CCEL_RS12015 and CCEL_RS08210 and CCEL_RS12520 | -
isohexadecanoyl-1-acylglycerol-3-phosphate O-acyltransferase | fa6coa + 1-isohexadecanoyl-sn-glycerol 3-phosphate => CoA + H+ + 1,2-diisohexadecanoyl-sn-glycerol 3-phosphate | cytosol | 2.3.1.51 | CCEL_RS06605 | -
isohexadecanoyl-phosphatidate cytidylyltransferase | CTP + 1,2-diisohexadecanoyl-sn-glycerol 3-phosphate <=> PPi + H+ + CDP-1,2-diisohexadecanoylglycerol | cytosol | 2.7.7.41 | CCEL_RS02260 | -
isohexadecanoyl-CDPdiacylglycerol-serine O-phosphatidyltransferase | L-Serine + CDP-1,2-diisohexadecanoylglycerol => CMP + 2 H+ + Diisohexadecanoylphosphatidylserine | cytosol | 2.7.8.8 | CCEL_RS00065 | -
isohexadecanoyl-CDPdiacylglycerol:sn-glycerol-3-phosphate 3-phosphatidyltransferase | Glycerol-3-phosphate + CDP-1,2-diisohexadecanoylglycerol <=> CMP + Diisohexadecanoylphosphatidylglycerophosphate | cytosol | 2.7.8.5 | CCEL_RS07375 and CCEL_RS03455 | -
isohexadecanoyl-Diacylglycerol kinase | ATP + 1,2-Diisohexadecanoyl-sn-glycerol <=> ADP + 1,2-diisohexadecanoyl-sn-glycerol 3-phosphate | cytosol | 2.7.1.107 | CCEL_RS02940 | -
isohexadecanoyl-glycerol-3-phosphate O-acyltransferase | Glycerol-3-phosphate + fa6coa => CoA + 1-isohexadecanoyl-sn-glycerol 3-phosphate | cytosol | 2.3.1.15 | CCEL_RS10770 and CCEL_RS03465 | -
14-methyl-pentadecanoyl-ACP:[acyl-carrier-protein] transferase | CoA + 2 H+ + 14-methyl-pentadecanoyl-ACP <=> fa6coa + ACP | cytosol | 2.3.1.0 | CCEL_RS04335 and CCEL_RS11765 and CCEL_RS04900 and CCEL_RS03475 and CCEL_RS12010 and CCEL_RS04330 | -
[Acyl-carrier-protein] acetyltransferase | CoA + Myristoyl-ACP <=> Myristoyl-CoA + ACP | cytosol | - | CCEL_RS04335 and CCEL_RS11765 and CCEL_RS04900 and CCEL_RS03475 and CCEL_RS12010 and CCEL_RS04330 | -
myristoyl-glycerol-3-phosphate O-acyltransferase | Glycerol-3-phosphate + Myristoyl-CoA => CoA + 1-tetradecanoyl-sn-glycerol 3-phosphate | cytosol | 2.3.1.15 | CCEL_RS10770 and CCEL_RS03465 | -
myristoyl-1-acylglycerol-3-phosphate O-acyltransferase | H+ + Myristoyl-CoA + 1-tetradecanoyl-sn-glycerol 3-phosphate => CoA + 1,2-ditetradecanoyl-sn-glycerol 3-phosphate | cytosol | 2.3.1.51 | CCEL_RS06605 | -
stearyl-ACP:[acyl-carrier-protein] transferase | CoA + H+ + Octodecanoyl-ACP <=> strcoa + ACP | cytosol | 2.3.1.3 | CCEL_RS04335 and CCEL_RS11765 and CCEL_RS04900 and CCEL_RS03475 and CCEL_RS12010 and CCEL_RS04330 | -
stearoyl-1-acylglycerol-3-phosphate O-acyltransferase | H+ + strcoa + 1-octadecanoyl-sn-glycerol 3-phosphate => CoA + 1,2-dioctadecanoyl-sn-glycerol 3-phosphate | cytosol | 2.3.1.51 | CCEL_RS06605 | -
13-methyl-tetra-decanoyl-ACP:[acyl-carrier-protein] transferase | CoA + 2 H+ + 13-methyl-tetra-decanoyl-ACP <=> fa3coa + ACP | cytosol | 2.3.1.0 | CCEL_RS04335 and CCEL_RS11765 and CCEL_RS04900 and CCEL_RS03475 and CCEL_RS12010 and CCEL_RS04330 | -
isopentadecanoyl-glycerol-3-phosphate O-acyltransferase | Glycerol-3-phosphate + fa3coa => CoA + 1-isopentadecanoyl-sn-glycerol 3-phosphate | cytosol | 2.3.1.15 | CCEL_RS10770 and CCEL_RS03465 | -
isopentadecanoyl-1-acylglycerol-3-phosphate O-acyltransferase | fa3coa + 1-isopentadecanoyl-sn-glycerol 3-phosphate => CoA + H+ + 1,2-diisopentadecanoyl-sn-glycerol 3-phosphate | cytosol | 2.3.1.51 | CCEL_RS06605 | -
isopentadecanoyl-Diacylglycerol kinase | ATP + 1,2-Diisopentadecanoyl-sn-glycerol <=> ADP + 1,2-diisopentadecanoyl-sn-glycerol 3-phosphate | cytosol | 2.7.1.107 | CCEL_RS02940 | -
isopentadecanoyl-phosphatidate cytidylyltransferase | CTP + 1,2-diisopentadecanoyl-sn-glycerol 3-phosphate <=> PPi + H+ + CDP-1,2-diisopentadecanoylglycerol | cytosol | 2.7.7.41 | CCEL_RS02260 | -
isopentadecanoyl-CDPdiacylglycerol:sn-glycerol-3-phosphate 3-phosphatidyltransferase | Glycerol-3-phosphate + CDP-1,2-diisopentadecanoylglycerol <=> CMP + Diisopentadecanoylphosphatidylglycerophosphate | cytosol | 2.7.8.5 | CCEL_RS07375 and CCEL_RS03455 | -
isopentadecanoyl-CDPdiacylglycerol-serine O-phosphatidyltransferase | L-Serine + CDP-1,2-diisopentadecanoylglycerol => CMP + 2 H+ + Diisopentadecanoylphosphatidylserine | cytosol | 2.7.8.8 | CCEL_RS00065 | -
2-methylbutanoyl-CoA:[acyl-carrier-protein] transferase | 2-Methylbutyryl-CoA + ACP <=> CoA + H+ + 2-methylbutyryl-ACP | cytosol | 2.3.1.0 | CCEL_RS04335 and CCEL_RS11765 and CCEL_RS04900 and CCEL_RS03475 and CCEL_RS12010 and CCEL_RS04330 | -
4-methyl-3-oxo-hexanoyl-ACP:malonyl-[acyl-carrier-protein] C-acyltransferase (decarboxylating) | Malonyl-acyl-carrierprotein- + 2-methylbutyryl-ACP => CO2 + ACP + 4-methyl-3-oxo-hexanoyl-ACP | cytosol | 2.3.1.0 | CCEL_RS04400 and CCEL_RS03470 and CCEL_RS03490 and CCEL_RS04405 and CCEL_RS04440 and CCEL_RS06095 and CCEL_RS04410 | -
2-methylpropionyl-CoA:[acyl-carrier-protein] transferase | Isobutyryl-CoA + ACP <=> CoA + H+ + isobutyryl-ACP | cytosol | 2.3.1.0 | CCEL_RS04335 and CCEL_RS11765 and CCEL_RS04900 and CCEL_RS03475 and CCEL_RS12010 and CCEL_RS04330 | -
2-methylpropionyl-ACP:malonyl-[acyl-carrier-protein] C-acyltransferase (decarboxylating) | Malonyl-acyl-carrierprotein- + isobutyryl-ACP => CO2 + ACP + 4-methyl-3-oxo-pentanoyl-ACP | cytosol | 2.3.1.0 | CCEL_RS03470 and CCEL_RS04400 and CCEL_RS03490 and CCEL_RS04405 and CCEL_RS04440 and CCEL_RS06095 and CCEL_RS04410 | -
14-methyl-hexa-decanoyl-ACP:[acyl-carrier-protein] transferase | CoA + 2 H+ + 14-methyl-hexa-decanoyl-ACP <=> fa12coa + ACP | cytosol | 2.3.1.0 | CCEL_RS04335 and CCEL_RS11765 and CCEL_RS04900 and CCEL_RS03475 and CCEL_RS12010 and CCEL_RS04330 | -
anteisoheptadecanoyl-1-acylglycerol-3-phosphate O-acyltransferase | fa12coa + 1-anteisoheptadecanoyl-sn-glycerol 3-phosphate => CoA + H+ + 1,2-dianteisoheptadecanoyl-sn-glycerol 3-phosphate | cytosol | 2.3.1.51 | CCEL_RS06605 | -
anteisoheptadecanoyl-Diacylglycerol kinase | ATP + 1,2-Dianteisoheptadecanoyl-sn-glycerol <=> ADP + 1,2-dianteisoheptadecanoyl-sn-glycerol 3-phosphate | cytosol | 2.7.1.107 | CCEL_RS02940 | -
anteisoheptadecanoyl-phosphatidate cytidylyltransferase | CTP + 1,2-dianteisoheptadecanoyl-sn-glycerol 3-phosphate <=> PPi + H+ + CDP-1,2-dianteisoheptadecanoylglycerol | cytosol | 2.7.7.41 | CCEL_RS02260 | -
anteisoheptadecanoyl-CDPdiacylglycerol-serine O-phosphatidyltransferase | L-Serine + CDP-1,2-dianteisoheptadecanoylglycerol => CMP + 2 H+ + Dianteisoheptadecanoylphosphatidylserine | cytosol | 2.7.8.8 | CCEL_RS00065 | -
anteisoheptadecanoyl-phosphatidylserine decarboxylase | 2 H+ + Dianteisoheptadecanoylphosphatidylserine => CO2 + Dianteisoheptadecanoylphosphatidylethanolamine | cytosol | 4.1.1.65 | - | -
GramPositiveBiomass auto biomass | 41.2914 ATP + 0.00793966 NAD + 0.00793966 NADP + 0.00793966 CoA + 0.00793966 FAD + 0.00793966 Pyridoxal phosphate + 0.00793966 S-Adenosyl-L-methionine + 0.261005 L-Glutamate + 0.00793966 Heme + 0.00793966 Mn2+ + 0.409331 Glycine + 0.00793966 Zn2+ + 0.267561 L-Alanine + 0.0424026 GTP + 0.323695 L-Lysine + 0.148326 L-Aspartate + 0.00793966 GSH + 0.00793966 Sulfate + 0.193398 L-Arginine + 0.0261242 CTP + 0.261005 L-Glutamine + 0.216753 L-Serine + 0.00793966 TPP + 0.00793966 Cu2+ + 0.113498 L-Methionine + 0.0282247 UTP + 0.00793966 Ca2+ + 0.0544956 L-Tryptophan + 0.176189 L-Phenylalanine + 41.257 H+ + 0.11104 L-Tyrosine + 0.056954 L-Cysteine + 0.00793966 Tetrahydrofolate + 0.00793966 Cl- + 0.34746 L-Leucine + 0.0168249 dATP + 0.00793966 Putrescine + 0.0819482 L-Histidine + 0.161028 L-Proline + 0.148326 L-Asparagine + 0.00793966 Co2+ + 0.307716 L-Valine + 0.186842 L-Threonine + 0.00793966 Calomide + 0.00793966 10-Formyltetrahydrofolate + 0.00793966 K+ + 0.00793966 Riboflavin + 0.010052 dGTP + 0.00793966 Mg + 0.00793966 Spermidine + 0.270429 L-Isoleucine + 0.00793966 5-Methyltetrahydrofolate + 0.010052 dCTP + 0.0168249 TTP + 0.00793966 Siroheme + 0.00180606 Bactoprenyl diphosphate + 0.00793966 Fe2+ + 0.00793966 fe3 + 0.00180606 tcam + 0.00793966 ACP + 0.00793966 2-Demethylmenaquinone 8 + 0.00793966 Menaquinone 8 + 0.00858713 phosphatidylethanolamine dioctadecanoyl + 0.00858713 Phosphatidylglycerol dioctadecanoyl + 0.00793966 Ubiquinone-8 + 0.00180606 Peptidoglycan polymer (n subunits) + 0.00180606 glycerol teichoic acid (n=45), linked, unsubstituted + 0.00180606 glycerol teichoic acid (n=45), linked, D-ala substituted + 0.00180606 glycerol teichoic acid (n=45), linked, glucose substituted + 0.00858713 Diisoheptadecanoylphosphatidylethanolamine + 0.00858713 Dianteisoheptadecanoylphosphatidylethanolamine + 0.00858713 Diisoheptadecanoylphosphatidylglycerol + 0.00858713 Dianteisoheptadecanoylphosphatidylglycerol + 0.00180606 Stearoyllipoteichoic acid (n=24), linked, unsubstituted + 0.00180606 Isoheptadecanoyllipoteichoic acid (n=24), linked, unsubstituted + 0.00180606 Anteisoheptadecanoyllipoteichoic acid (n=24), linked, unsubstituted + 0.00180606 Stearoyllipoteichoic acid (n=24), linked, glucose substituted + 0.00180606 Isoheptadecanoyllipoteichoic acid (n=24), linked, glucose substituted + 0.00180606 Anteisoheptadecanoyllipoteichoic acid (n=24), linked, glucose substituted + 0.00180606 Stearoyllipoteichoic acid (n=24), linked, N-acetyl-D-glucosamine + 0.00180606 Isoheptadecanoyllipoteichoic acid (n=24), linked, N-acetyl-D-glucosamine + 0.00180606 Anteisoheptadecanoyllipoteichoic acid (n=24), linked, N-acetyl-D-glucosamine + 0.00180606 Stearoyllipoteichoic acid (n=24), linked, D-alanine substituted + 0.00180606 Isoheptadecanoyllipoteichoic acid (n=24), linked, D-alanine substituted + 0.00180606 Anteisoheptadecanoyllipoteichoic acid (n=24), linked, D-alanine substituted + 0.00858713 Stearoylcardiolipin (B. subtilis) + 0.00858713 Isoheptadecanoylcardiolipin (B. subtilis) + 0.00858713 Anteisoheptadecanoylcardiolipin (B. subtilis) + Protein biosynthesis + DNA replication + RNA transcription => 45.354 H2O + 41.257 ADP + 41.2491 Phosphate + 0.1849 PPi + 0.00793966 Dimethylbenzimidazole + 0.00793966 Cobinamide + Biomass + 0.00793966 apo-ACP + 0.00722423 Peptidoglycan polymer (n-1 subunits) | cytosol | - | - | -
Peptidoglycan subunit synthesis | Undecaprenyl-diphospho-N-acetylmuramoyl--N-acetylglucosamine-L-ala-D-glu-meso-2-6-diaminopimeloyl-D-ala-D-ala + Peptidoglycan polymer (n-1 subunits) <=> Bactoprenyl diphosphate + Peptidoglycan polymer (n subunits) | cytosol | - | CCEL_RS14465 | -
Teichoic acid (glucose substituted) export | Prenol-45n teichoic acid-glucose substituted + Peptidoglycan polymer (n-1 subunits) => H+ + Undecaprenylphosphate + glycerol teichoic acid (n=45), linked, glucose substituted | cytosol | 3.6.3.40 | - | -
Teichoic acid (unsubstituted) export | Prenol-45n teichoic acid + Peptidoglycan polymer (n-1 subunits) => H+ + Undecaprenylphosphate + glycerol teichoic acid (n=45), linked, unsubstituted | cytosol | 3.6.3.40 | - | -
Teichoic acid (D-alanine substituted) export | Prenol-45n teichoic acid-alanine substituted + Peptidoglycan polymer (n-1 subunits) => H+ + Undecaprenylphosphate + glycerol teichoic acid (n=45), linked, D-ala substituted | cytosol | 3.6.3.40 | - | -
anteisoheptadecanoyl-CDPdiacylglycerol:sn-glycerol-3-phosphate 3-phosphatidyltransferase | Glycerol-3-phosphate + CDP-1,2-dianteisoheptadecanoylglycerol <=> CMP + Dianteisoheptadecanoylphosphatidylglycerophosphate | cytosol | 2.7.8.5 | CCEL_RS07375 and CCEL_RS03455 | -
anteisoheptadecanoyl-Phosphatidylglycerophosphate phosphohydrolase | H2O + Dianteisoheptadecanoylphosphatidylglycerophosphate => Phosphate + H+ + Dianteisoheptadecanoylphosphatidylglycerol | cytosol | 3.1.3.27 | - | -
anteisoheptadecanoyl-cardiolipin synthase | 2 Dianteisoheptadecanoylphosphatidylglycerol <=> Glycerol + Anteisoheptadecanoylcardiolipin (B. subtilis) | cytosol | - | CCEL_RS02960 | -
stearoyl-cardiolipin synthase | 2 Phosphatidylglycerol dioctadecanoyl <=> Glycerol + Stearoylcardiolipin (B. subtilis) | cytosol | - | CCEL_RS02960 | -
isoheptadecanoyl-cardiolipin synthase | 2 Diisoheptadecanoylphosphatidylglycerol <=> Glycerol + Isoheptadecanoylcardiolipin (B. subtilis) | cytosol | - | CCEL_RS02960 | -
myristoyl-cardiolipin synthase | 2 Phosphatidylglycerol ditetradecanoyl <=> Glycerol + Myristoylcardiolipin (B. subtilis) | cytosol | - | CCEL_RS02960 | -
isohexadecanoyl-cardiolipin synthase | 2 Diisohexadecanoylphosphatidylglycerol <=> Glycerol + Isohexadecanoylcardiolipin (B. subtilis) | cytosol | - | CCEL_RS02960 | -
isopentadecanoyl-cardiolipin synthase | 2 Diisopentadecanoylphosphatidylglycerol <=> Glycerol + Isopentadecanoylcardiolipin (B. subtilis) | cytosol | - | CCEL_RS02960 | -
palmitoyl-cardiolipin synthase | 2 Phosphatidylglycerol dihexadecanoyl <=> Glycerol + Palmitoylcardiolipin (B. subtilis) | cytosol | - | CCEL_RS02960 | -
isotetradecanoyl-cardiolipin synthase | 2 Diisotetradecanoylphosphatidylglycerol <=> Glycerol + Isotetradecanoylcardiolipin (B. subtilis) | cytosol | - | CCEL_RS02960 | -
anteisopentadecanoyl-cardiolipin synthase | 2 Dianteisopentadecanoylphosphatidylglycerol <=> Glycerol + Anteisopentadecanoylcardiolipin (B. subtilis) | cytosol | - | CCEL_RS02960 | -
anteisoheptadecanoyl-glycerol-3-phosphate O-acyltransferase | Glycerol-3-phosphate + fa12coa => CoA + 1-anteisoheptadecanoyl-sn-glycerol 3-phosphate | cytosol | 2.3.1.15 | CCEL_RS10770 and CCEL_RS03465 | -
12-methyl-tetra-decanoyl-ACP:[acyl-carrier-protein] transferase | CoA + 2 H+ + 12-methyl-tetra-decanoyl-ACP <=> fa4coa + ACP | cytosol | 2.3.1.0 | CCEL_RS04335 and CCEL_RS11765 and CCEL_RS04900 and CCEL_RS03475 and CCEL_RS12010 and CCEL_RS04330 | -
anteisopentadecanoyl-glycerol-3-phosphate O-acyltransferase | Glycerol-3-phosphate + fa4coa => CoA + 1-anteisopentadecanoyl-sn-glycerol 3-phosphate | cytosol | 2.3.1.15 | CCEL_RS10770 and CCEL_RS03465 | -
anteisopentadecanoyl-1-acylglycerol-3-phosphate O-acyltransferase | fa4coa + 1-anteisopentadecanoyl-sn-glycerol 3-phosphate => CoA + H+ + 1,2-dianteisopentadecanoyl-sn-glycerol 3-phosphate | cytosol | 2.3.1.51 | CCEL_RS06605 | -
anteisopentadecanoyl-phosphatidate cytidylyltransferase | CTP + 1,2-dianteisopentadecanoyl-sn-glycerol 3-phosphate <=> PPi + H+ + CDP-1,2-dianteisopentadecanoylglycerol | cytosol | 2.7.7.41 | CCEL_RS02260 | -
anteisopentadecanoyl-CDPdiacylglycerol-serine O-phosphatidyltransferase | L-Serine + CDP-1,2-dianteisopentadecanoylglycerol => CMP + 2 H+ + Dianteisopentadecanoylphosphatidylserine | cytosol | 2.7.8.8 | CCEL_RS00065 | -
anteisopentadecanoyl-CDPdiacylglycerol:sn-glycerol-3-phosphate 3-phosphatidyltransferase | Glycerol-3-phosphate + CDP-1,2-dianteisopentadecanoylglycerol <=> CMP + Dianteisopentadecanoylphosphatidylglycerophosphate | cytosol | 2.7.8.5 | CCEL_RS07375 and CCEL_RS03455 | -
anteisopentadecanoyl-Diacylglycerol kinase | ATP + 1,2-Dianteisopentadecanoyl-sn-glycerol <=> ADP + 1,2-dianteisopentadecanoyl-sn-glycerol 3-phosphate | cytosol | 2.7.1.107 | CCEL_RS02940 | -
12-methyl-tridecanoyl-ACP:[acyl-carrier-protein] transferase | CoA + 2 H+ + 12-methyl-tridecanoyl-ACP <=> fa1coa + ACP | cytosol | 2.3.1.0 | CCEL_RS04335 and CCEL_RS11765 and CCEL_RS04900 and CCEL_RS03475 and CCEL_RS12010 and CCEL_RS04330 | -
isotetradecanoyl-1-acylglycerol-3-phosphate O-acyltransferase | fa1coa + 1-isotetradecanoyl-sn-glycerol 3-phosphate => CoA + H+ + 1,2-diisotetradecanoyl-sn-glycerol 3-phosphate | cytosol | 2.3.1.51 | CCEL_RS06605 | -
isotetradecanoyl-phosphatidate cytidylyltransferase | CTP + 1,2-diisotetradecanoyl-sn-glycerol 3-phosphate <=> PPi + H+ + CDP-1,2-diisotetradecanoylglycerol | cytosol | 2.7.7.41 | CCEL_RS02260 | -
isotetradecanoyl-CDPdiacylglycerol-serine O-phosphatidyltransferase | L-Serine + CDP-1,2-diisotetradecanoylglycerol => CMP + 2 H+ + Diisotetradecanoylphosphatidylserine | cytosol | 2.7.8.8 | CCEL_RS00065 | -
isotetradecanoyl-CDPdiacylglycerol:sn-glycerol-3-phosphate 3-phosphatidyltransferase | Glycerol-3-phosphate + CDP-1,2-diisotetradecanoylglycerol <=> CMP + Diisotetradecanoylphosphatidylglycerophosphate | cytosol | 2.7.8.5 | CCEL_RS07375 and CCEL_RS03455 | -
isotetradecanoyl-Diacylglycerol kinase | ATP + 1,2-Diisotetradecanoyl-sn-glycerol <=> ADP + 1,2-diisotetradecanoyl-sn-glycerol 3-phosphate | cytosol | 2.7.1.107 | CCEL_RS02940 | -
isotetradecanoyl-glycerol-3-phosphate O-acyltransferase | Glycerol-3-phosphate + fa1coa => CoA + 1-isotetradecanoyl-sn-glycerol 3-phosphate | cytosol | 2.3.1.15 | CCEL_RS10770 and CCEL_RS03465 | -
15-methyl-hexa-decanoyl-ACP:[acyl-carrier-protein] transferase | CoA + 2 H+ + 15-methyl-hexa-decanoyl-ACP <=> fa11coa + ACP | cytosol | 2.3.1.0 | CCEL_RS04335 and CCEL_RS11765 and CCEL_RS04900 and CCEL_RS03475 and CCEL_RS12010 and CCEL_RS04330 | -
isoheptadecanoyl-glycerol-3-phosphate O-acyltransferase | Glycerol-3-phosphate + fa11coa => CoA + 1-isoheptadecanoyl-sn-glycerol 3-phosphate | cytosol | 2.3.1.15 | CCEL_RS10770 and CCEL_RS03465 | -
isoheptadecanoyl-1-acylglycerol-3-phosphate O-acyltransferase | fa11coa + 1-isoheptadecanoyl-sn-glycerol 3-phosphate => CoA + H+ + 1,2-diisoheptadecanoyl-sn-glycerol 3-phosphate | cytosol | 2.3.1.51 | CCEL_RS06605 | -
isoheptadecanoyl-Diacylglycerol kinase | ATP + 1,2-Diisoheptadecanoyl-sn-glycerol <=> ADP + 1,2-diisoheptadecanoyl-sn-glycerol 3-phosphate | cytosol | 2.7.1.107 | CCEL_RS02940 | -
isoheptadecanoyl-phosphatidate cytidylyltransferase | CTP + 1,2-diisoheptadecanoyl-sn-glycerol 3-phosphate <=> PPi + H+ + CDP-1,2-diisoheptadecanoylglycerol | cytosol | 2.7.7.41 | CCEL_RS02260 | -
isoheptadecanoyl-CDPdiacylglycerol-serine O-phosphatidyltransferase | L-Serine + CDP-1,2-diisoheptadecanoylglycerol => CMP + 2 H+ + Diisoheptadecanoylphosphatidylserine | cytosol | 2.7.8.8 | CCEL_RS00065 | -
isoheptadecanoyl-phosphatidylserine decarboxylase | 2 H+ + Diisoheptadecanoylphosphatidylserine => CO2 + Diisoheptadecanoylphosphatidylethanolamine | cytosol | 4.1.1.65 | - | -
isoheptadecanoyl-CDPdiacylglycerol:sn-glycerol-3-phosphate 3-phosphatidyltransferase | Glycerol-3-phosphate + CDP-1,2-diisoheptadecanoylglycerol <=> CMP + Diisoheptadecanoylphosphatidylglycerophosphate | cytosol | 2.7.8.5 | CCEL_RS07375 and CCEL_RS03455 | -
isoheptadecanoyl-Phosphatidylglycerophosphate phosphohydrolase | H2O + Diisoheptadecanoylphosphatidylglycerophosphate => Phosphate + H+ + Diisoheptadecanoylphosphatidylglycerol | cytosol | 3.1.3.27 | - | -
3-methylbutanoyl-CoA:[acyl-carrier-protein] transferase | Isovaleryl-CoA + ACP <=> CoA + H+ + isovaleryl-ACP | cytosol | 2.3.1.0 | CCEL_RS04335 and CCEL_RS11765 and CCEL_RS04900 and CCEL_RS03475 and CCEL_RS12010 and CCEL_RS04330 | -
3-methylbutanoyl-ACP:malonyl-[acyl-carrier-protein] C-acyltransferase (decarboxylating) | Malonyl-acyl-carrierprotein- + isovaleryl-ACP => CO2 + ACP + 5-methyl-3-oxo-hexanoyl-ACP | cytosol | 2.3.1.0 | CCEL_RS04400 and CCEL_RS03470 and CCEL_RS03490 and CCEL_RS04405 and CCEL_RS04440 and CCEL_RS06095 and CCEL_RS04410 | -
5-methyl-3-oxo-hexanoyl-ACP:NADP+ oxidoreductase | NADPH + H+ + 5-methyl-3-oxo-hexanoyl-ACP <=> NADP + 5-methyl-3-hydroxy-hexanoyl-ACP | cytosol | 1.1.1.0 | CCEL_RS03480 and CCEL_RS10570 and CCEL_RS04430 | -
5-methyl-3-hydroxy-hexanoyl-ACP hydro-lyase | 5-methyl-3-hydroxy-hexanoyl-ACP => H2O + 5-methyl-trans-hex-2-enoyl-ACP | cytosol | 4.2.1.0 | - | -
5-methyl-trans-hex-2-enoyl-ACP:NAD+ oxidoreductase (A-specific) | NADH + H+ + 5-methyl-trans-hex-2-enoyl-ACP => NAD + 5-methyl-hexanoyl-ACP | cytosol | 1.3.1.0 | - | -
5-methyl-hexanoyl-ACP:malonyl-[acyl-carrier-protein] C-acyltransferase (decarboxylating) | Malonyl-acyl-carrierprotein- + 5-methyl-hexanoyl-ACP => CO2 + ACP + 7-methyl-3-oxo-octanoyl-ACP | cytosol | 2.3.1.0 | CCEL_RS03470 and CCEL_RS04400 and CCEL_RS03490 and CCEL_RS04405 and CCEL_RS04440 and CCEL_RS06095 and CCEL_RS04410 | -
7-methyl-3-oxo-octanoyl-ACP:NADP+ oxidoreductase | NADPH + H+ + 7-methyl-3-oxo-octanoyl-ACP <=> NADP + 7-methyl-3-hydroxy-octanoyl-ACP | cytosol | 1.1.1.0 | CCEL_RS03480 and CCEL_RS10570 and CCEL_RS04430 | -
7-methyl-3-hydroxy-octanoyl-ACP hydro-lyase | 7-methyl-3-hydroxy-octanoyl-ACP => H2O + 7-methyl-trans-oct-2-enoyl-ACP | cytosol | 4.2.1.0 | - | -
7-methyl-trans-oct-2-enoyl-ACP:NAD+ oxidoreductase (A-specific) | NADH + H+ + 7-methyl-trans-oct-2-enoyl-ACP => NAD + 7-methyl-octanoyl-ACP | cytosol | 1.3.1.0 | - | -
7-methyl-octanoyl-ACP:malonyl-[acyl-carrier-protein] C-acyltransferase (decarboxylating) | Malonyl-acyl-carrierprotein- + 7-methyl-octanoyl-ACP => CO2 + ACP + 9-methyl-3-oxo-decanoyl-ACP | cytosol | 2.3.1.0 | CCEL_RS04400 and CCEL_RS03470 and CCEL_RS03490 and CCEL_RS04440 and CCEL_RS04405 and CCEL_RS06095 and CCEL_RS04410 | -
9-methyl-3-oxo-decanoyl-ACP:NADP+ oxidoreductase | NADPH + H+ + 9-methyl-3-oxo-decanoyl-ACP <=> NADP + 9-methyl-3-hydroxy-decanoyl-ACP | cytosol | 1.1.1.0 | CCEL_RS03480 and CCEL_RS10570 and CCEL_RS04430 | -
9-methyl-3-hydroxy-decanoyl-ACP hydro-lyase | 9-methyl-3-hydroxy-decanoyl-ACP => H2O + 9-methyl-trans-dec-2-enoyl-ACP | cytosol | 4.2.1.0 | - | -
9-methyl-trans-dec-2-enoyl-ACP:NAD+ oxidoreductase (A-specific) | NADH + H+ + 9-methyl-trans-dec-2-enoyl-ACP => NAD + 9-methyl-decanoyl-ACP | cytosol | 1.3.1.0 | - | -
9-methyl-decanoyl-ACP:malonyl-[acyl-carrier-protein] C-acyltransferase (decarboxylating) | Malonyl-acyl-carrierprotein- + 9-methyl-decanoyl-ACP => CO2 + ACP + 11-methyl-3-oxo-dodecanoyl-ACP | cytosol | 2.3.1.0 | CCEL_RS04400 and CCEL_RS03470 and CCEL_RS03490 and CCEL_RS04405 and CCEL_RS04440 and CCEL_RS06095 and CCEL_RS04410 | -
11-methyl-3-oxo-dodecanoyl-ACP:NADP+ oxidoreductase | NADPH + H+ + 11-methyl-3-oxo-dodecanoyl-ACP <=> NADP + 11-methyl-3-hydroxy-dodecanoyl-ACP | cytosol | 1.1.1.0 | CCEL_RS03480 and CCEL_RS10570 and CCEL_RS04430 | -
11-methyl-3-hydroxy-dodecanoyl-ACP hydro-lyase | 11-methyl-3-hydroxy-dodecanoyl-ACP => H2O + 11-methyl-trans-dodec-2-enoyl-ACP | cytosol | 4.2.1.0 | - | -
11-methyl-trans-dodec-2-enoyl-ACP:NAD+ oxidoreductase (A-specific) | NADH + H+ + 11-methyl-trans-dodec-2-enoyl-ACP => NAD + 11-methyl-dodecanoyl-ACP | cytosol | 1.3.1.0 | - | -
11-methyl-dodecanoyl-ACP:malonyl-[acyl-carrier-protein] C-acyltransferase (decarboxylating) | Malonyl-acyl-carrierprotein- + 11-methyl-dodecanoyl-ACP => CO2 + ACP + 13-methyl-3-oxo-tetra-decanoyl-ACP | cytosol | 2.3.1.0 | CCEL_RS03470 and CCEL_RS04400 and CCEL_RS03490 and CCEL_RS04440 and CCEL_RS04405 and CCEL_RS06095 and CCEL_RS04410 | -
13-methyl-3-oxo-tetra-decanoyl-ACP:NADP+ oxidoreductase | NADPH + H+ + 13-methyl-3-oxo-tetra-decanoyl-ACP <=> NADP + 13-methyl-3-hydroxy-tetra-decanoyl-ACP | cytosol | 1.1.1.0 | CCEL_RS03480 and CCEL_RS10570 and CCEL_RS04430 | -
13-methyl-3-hydroxy-tetra-decanoyl-ACP hydro-lyase | 13-methyl-3-hydroxy-tetra-decanoyl-ACP => H2O + 13-methyl-trans-tetra-dec-2-enoyl-ACP | cytosol | 4.2.1.0 | - | -
13-methyl-trans-tetra-dec-2-enoyl-ACP:NAD+ oxidoreductase (A-specific) | NADH + H+ + 13-methyl-trans-tetra-dec-2-enoyl-ACP => NAD + 13-methyl-tetra-decanoyl-ACP | cytosol | 1.3.1.0 | - | -
13-methyl-tetra-decanoyl-ACP:malonyl-[acyl-carrier-protein] C-acyltransferase (decarboxylating) | Malonyl-acyl-carrierprotein- + 13-methyl-tetra-decanoyl-ACP => CO2 + ACP + 15-methyl-3-oxo-hexa-decanoyl-ACP | cytosol | 2.3.1.0 | CCEL_RS04400 and CCEL_RS03470 and CCEL_RS03490 and CCEL_RS04405 and CCEL_RS04440 and CCEL_RS06095 and CCEL_RS04410 | -
15-methyl-3-oxo-hexa-decanoyl-ACP:NADP+ oxidoreductase | NADPH + H+ + 15-methyl-3-oxo-hexa-decanoyl-ACP <=> NADP + 15-methyl-3-hydroxy-hexa-decanoyl-ACP | cytosol | 1.1.1.0 | CCEL_RS03480 and CCEL_RS10570 and CCEL_RS04430 | -
15-methyl-3-hydroxy-hexa-decanoyl-ACP hydro-lyase | 15-methyl-3-hydroxy-hexa-decanoyl-ACP => H2O + 15-methyl-trans-hexa-dec-2-enoyl-ACP | cytosol | 4.2.1.0 | - | -
15-methyl-trans-hexa-dec-2-enoyl-ACP:NAD+ oxidoreductase (A-specific) | NADH + H+ + 15-methyl-trans-hexa-dec-2-enoyl-ACP => NAD + 15-methyl-hexa-decanoyl-ACP | cytosol | 1.3.1.0 | - | -
4-methyl-3-oxo-pentanoyl-ACP:NADP+ oxidoreductase | NADPH + H+ + 4-methyl-3-oxo-pentanoyl-ACP <=> NADP + 4-methyl-3-hydroxy-pentanoyl-ACP | cytosol | 1.1.1.0 | CCEL_RS03480 and CCEL_RS10570 and CCEL_RS04430 | -
4-methyl-3-oxo-hexanoyl-ACP:NADP+ oxidoreductase | NADPH + H+ + 4-methyl-3-oxo-hexanoyl-ACP <=> NADP + 4-methyl-3-hydroxy-hexanoyl-ACP | cytosol | 1.1.1.0 | CCEL_RS03480 and CCEL_RS10570 and CCEL_RS04430 | -
4-methyl-3-hydroxy-hexanoyl-ACP hydro-lyase | 4-methyl-3-hydroxy-hexanoyl-ACP => H2O + 4-methyl-trans-hex-2-enoyl-ACP | cytosol | 4.2.1.0 | - | -